One subsystem of AGORA2 Escherichia coli KTE190, a genome-scale metabolic model of Escherichia coli KTE190, version 2.01: 5 reactions and 4 genes.

1. Dimethylallyltranstransferase, EC 2.5.1.1
   Dimethylallyl diphosphate + Isopentenyl diphosphate => Geranyl diphosphate + Diphosphate  (cytosol)
   Genes: A13Q_RS05045 and unknown genes and A13Q_RS19255

2. Geranyltranstransferase, EC 2.5.1.10
   Geranyl diphosphate + Isopentenyl diphosphate => Farnesyl diphosphate + Diphosphate  (cytosol)
   Genes: (unknown gene and A13Q_RS05045 and unknown gene and A13Q_RS19255) or A13Q_RS19255

3. Farnesyltranstransferase, EC 2.5.1.29
   Farnesyl diphosphate + Isopentenyl diphosphate => 2-trans,6-trans,10-trans-geranylgeranyl diphosphate(3-) + Diphosphate  (cytosol)
   Genes: A13Q_RS05045

4. Farnesyltranstransferase (Trans, Trans, Cis-Geranylgeranyl Diphosphate-Generating), EC 2.5.1.-
   Farnesyl diphosphate + Isopentenyl diphosphate => Diphosphate + trans,trans,cis-Geranylgeranyl diphosphate  (cytosol)
   Genes: A13Q_RS20420

5. Squalene epoxidase (nad[c])
   H+ + NADH + O2 + squalene => (S)-2,3-epoxysqualene + H2O + NAD+  (cytosol)
   Genes: WP_001547048.1

Genes: A13Q_RS05045, A13Q_RS19255, A13Q_RS20420, WP_001547048.1

Subsystem: Cholesterol metabolism